Benzoate degradation in Moraxella catarrhalis
Subsystem of 480.269 (emmamglass/ProbioticsAndWomensHealth), a genome-scale metabolic model of Moraxella catarrhalis. It holds 6 reactions and 5 genes.
The model file names no subsystems; reactions are grouped by the subsystem or pathway that their identifiers have in BiGG, VMH, KEGG or MetaCyc, so a group may be only a fragment of its pathway.
Gene identifiers with a prefix, such as mct:MCR_0502, appear to be sequence matches in KEGG and can belong to other species.

1. 4-Carboxymuconolactone carboxy-lyase, EC 4.1.1.44
   4-Carboxymuconolactone + H+ → 3-oxoadipate-enol-lactone + CO2  (cytosol)
   Genes: mct:MCR_0502

2. 4-Carboxymethylbut-3-en-4-olide enol-lactonohydrolase, EC 3.1.1.24
   3-oxoadipate-enol-lactone + H2O ⇌ 3-Oxoadipate + H+  (cytosol)
   Genes: pbf:CFX0092_A0134

3. 3-hydroxypimeloyl-CoA:NAD+ oxidoreductase, EC 1.1.1.259
   3-Hydroxypimelyl-CoA + NAD ⇌ 3-Ketopimelyl-CoA + NADH + H+  (cytosol)
   Genes: mcat:MC25239_00129

4. dicarboxylate 3oxoacyl-coa thiolase (c7:0), EC 2.3.1.-
   CoA + 3-Ketopimelyl-CoA ⇌ Glutaryl-CoA + Acetyl-CoA  (cytosol)
   Genes: mcs:DR90_1803

5. Catechol:oxygen 2,3-oxidoreductase(decyclizing), EC 1.13.11.2
   Catechol + O2 → 2-Hydroxymuconic semialdehyde + H+  (cytosol)
   Genes: mmai:sS8_2508

6. 2,3-dihydroxybenzenesulfonate 2,3-dioxygenase, EC 1.13.11.2
   3-Sulfocatechol + H2O + O2 → 2-Hydroxymuconate + 2 H+ + Sulfite  (cytosol)
   Genes: mmai:sS8_2508